One subsystem of Mada106 (Talon-Jost/SynCom), a genome-scale metabolic model of an organism or community that the file does not name: 14 reactions and 8 genes.

reaction | equation | compartment | EC | gene rule | PMID
Cystathionine L-homocysteine-lyase (deaminating) | H2O + Cystathionine => Pyruvate + NH3 + Homocysteine | cytosol | 4.4.1.13, 4.4.1.6, 4.4.1.8 | gnl_DSMZ_unitig_0_quiver_consensus_1153011_1154315 or gnl_DSMZ_unitig_0_quiver_consensus_1877737_1876727 or gnl_DSMZ_unitig_0_quiver_consensus_2509802_2508678 or gnl_DSMZ_unitig_0_quiver_consensus_958988_957942 | -
L-Cystine L-Cysteine-lyase (deaminating) | H2O + L-Cystine <=> Pyruvate + NH3 + Thiocysteine | cytosol | 4.4.1.1, 4.2.1.15 | gnl_DSMZ_unitig_0_quiver_consensus_1153011_1154315 or gnl_DSMZ_unitig_0_quiver_consensus_1877737_1876727 or gnl_DSMZ_unitig_0_quiver_consensus_2509802_2508678 or gnl_DSMZ_unitig_0_quiver_consensus_958988_957942 | -
5-Methyltetrahydropteroyltri-L-glutamate:L-homocysteine S-methyltransferase | Homocysteine + 5-Methyltetrahydropteroyltri-L-glutamate => L-Methionine + Tetrahydropteroyltri-L-glutamate | cytosol | 2.1.1.14 | - | -
5-methyltetrahydropteroyltri-L-glutamate:L-selenohomocysteine Se-methyltransferase | 5-Methyltetrahydropteroyltri-L-glutamate + Selenohomocysteine <=> Tetrahydropteroyltri-L-glutamate + Selenomethionine | cytosol | 2.1.1.13 | gnl_DSMZ_unitig_0_quiver_consensus_1622455_1626033 | -
O3-Acetyl-L-serine acetate-lyase (adding hydrogen sulfide) | O-Acetyl-L-serine + H2S2O3 <=> H+ + Acetate + S-sulfocysteine | cytosol | 2.5.1.47 | gnl_DSMZ_unitig_0_quiver_consensus_2511238_2509865 or gnl_DSMZ_unitig_0_quiver_consensus_2780097_2779180 | -
cysteine synthase (Selenide) | O-Acetyl-L-serine + Selenide <=> H+ + Acetate + L-Selenocysteine | cytosol | 2.5.1.47 | gnl_DSMZ_unitig_0_quiver_consensus_2511238_2509865 or gnl_DSMZ_unitig_0_quiver_consensus_2780097_2779180 | -
O3-Acetyl-L-serine acetate-lyase (adding hydrogen sulfide) | O-Acetyl-L-serine + Selenide => H+ + Acetate + Selenocysteine | cytosol | 2.5.1.47 | gnl_DSMZ_unitig_0_quiver_consensus_2511238_2509865 or gnl_DSMZ_unitig_0_quiver_consensus_2780097_2779180 | -
Selenocystathionine L-homocysteine-lyase (deaminating) | H2O + Selenocystathionine => Pyruvate + NH3 + Selenohomocysteine | cytosol | 4.4.1.13, 4.4.1.6, 4.4.1.8 | gnl_DSMZ_unitig_0_quiver_consensus_1153011_1154315 or gnl_DSMZ_unitig_0_quiver_consensus_1877737_1876727 or gnl_DSMZ_unitig_0_quiver_consensus_2509802_2508678 or gnl_DSMZ_unitig_0_quiver_consensus_958988_957942 | -
O3-acetyl-L-serine:thiosulfate 2-amino-2-carboxyethyltransferase (reducing, L-cysteine-forming) | O-Acetyl-L-serine + H2S2O3 + trdrd => H+ + Acetate + L-Cysteine + Sulfite + trdox | cytosol | 2.5.1.49 | gnl_DSMZ_unitig_0_quiver_consensus_1153011_1154315 or gnl_DSMZ_unitig_0_quiver_consensus_1877812_1876727 or gnl_DSMZ_unitig_0_quiver_consensus_2511238_2509865 or gnl_DSMZ_unitig_0_quiver_consensus_2780097_2779180 | -
L-Cysteine hydrogen-sulfide-lyase (deaminating; pyruvate-forming) | H2O + L-Cysteine => H+ + Pyruvate + NH3 + H2S | cytosol | 4.4.1.1, 4.2.1.15 | gnl_DSMZ_unitig_0_quiver_consensus_1153011_1154315 or gnl_DSMZ_unitig_0_quiver_consensus_1877737_1876727 or gnl_DSMZ_unitig_0_quiver_consensus_2509802_2508678 or gnl_DSMZ_unitig_0_quiver_consensus_958988_957942 | -
O3-acetyl-L-serine:hydrogen-sulfide 2-amino-2-carboxyethyltransferase | H2S + O-Acetyl-L-serine => Acetate + L-Cysteine | cytosol | 2.5.1.47 | gnl_DSMZ_unitig_0_quiver_consensus_2511238_2509865 or gnl_DSMZ_unitig_0_quiver_consensus_2780097_2779180 | -
S-Alkyl-L-cysteine alkylthiol-lyase (deaminating) | H2O + H+ + S-Alkyl-L-cysteine => Pyruvate + NH3 + Alkyl thiol | cytosol | 4.4.1.13, 4.4.1.6, 4.4.1.8 | gnl_DSMZ_unitig_0_quiver_consensus_1153011_1154315 or gnl_DSMZ_unitig_0_quiver_consensus_1877737_1876727 or gnl_DSMZ_unitig_0_quiver_consensus_2509802_2508678 or gnl_DSMZ_unitig_0_quiver_consensus_958988_957942 | -
RS-CH2-CH(NH3+)COO- thiol-lyase (deaminating) | H2O + H+ + S-Aryl-L-cysteine => Pyruvate + NH3 + RSH | cytosol | 4.4.1.13, 4.4.1.6, 4.4.1.8 | gnl_DSMZ_unitig_0_quiver_consensus_1153011_1154315 or gnl_DSMZ_unitig_0_quiver_consensus_1877737_1876727 or gnl_DSMZ_unitig_0_quiver_consensus_2509802_2508678 or gnl_DSMZ_unitig_0_quiver_consensus_958988_957942 | -
L-cystathionine L-homocysteine-lyase (deaminating; pyruvate-forming) | H2O + (2R)-2-azaniumyl-4-{[(2R)-2-azaniumyl-2-carboxylatoethyl]sulfanyl}butanoate => Pyruvate + NH3 + Homocysteine | cytosol | 4.4.1.13, 4.4.1.6, 4.4.1.8 | gnl_DSMZ_unitig_0_quiver_consensus_1153011_1154315 or gnl_DSMZ_unitig_0_quiver_consensus_1877737_1876727 or gnl_DSMZ_unitig_0_quiver_consensus_2509802_2508678 or gnl_DSMZ_unitig_0_quiver_consensus_958988_957942 | -

Subsystem: seleno-amino acid biosynthesis (plants)